Reactions with no subsystem in Pseudomonas aeruginosa XMG
Subsystem of AGORA2 Pseudomonas aeruginosa XMG, a genome-scale metabolic model of Pseudomonas aeruginosa XMG, version 2.01. It holds 6 reactions and 4 genes.

1. trans-cinnamate,NADPH:oxygen oxidoreductase (4-hydroxylating)
   trans-Cinnamate + proton + Nicotinamide adenine dinucleotide phosphate - reduced + O2 => trans-4-coumarate + Water + Nicotinamide adenine dinucleotide phosphate  (cytoplasm)
   Genes: WP_003104713.1

2. (5Z,8Z,11Z,14Z,17Z)-eicosapentaenoate delta8,11-delta7,9-isomerase
   timnodonic acid C20:5, n-3 <=> (5Z,7E,9E,14Z,17Z)-Eicosapentaenoate  (cytoplasm)
   Genes: WP_003117652.1

3. Delta 1-pyrroline-2-carboxylate reductase, reversible
   Nicotinamide adenine dinucleotide + L-proline <=> 1-pyrroline-2-carboxylate + 2 proton + Nicotinamide adenine dinucleotide - reduced  (cytoplasm)
   Genes: 1169413.3.3499.peg

4. trans-cinnamate,NADPH:oxygen oxidoreductase (4-hydroxylating)
   Cinnamoyl-CoA + Nicotinamide adenine dinucleotide phosphate - reduced + O2 => 4-coumaroyl-CoA(4-) + Water + Nicotinamide adenine dinucleotide phosphate  (cytoplasm)
   Genes: WP_003104713.1

5. UDP-D-xylose:zeatin O-beta-D-xylosyltransferase
   trans-Zeatin + UDP-alpha-D-xylose(2-) <=> proton + O-beta-D-Xyloxylzeatin + UDP  (cytoplasm)
   Genes: WP_003091193.1

6. bio1
   0.0079397 10-Formyltetrahydrofolate + 0.0079397 2-Demethylmenaquinone 8 + 0.0079397 5-Methyltetrahydrofolate + 0.0079397 acyl carrier protein + 0.0018061 Peptidoglycan polymer (n subunits) + 0.0079397 Adenosylcobalamin + 0.26756 L-alanine + 0.0079397 S-Adenosyl-L-methionine + 0.1934 L-arginine + 0.14833 L-asparagine + 0.14833 L-aspartate + 41.2914 ATP + 0.0079397 calcium(2+) + 0.0079397 Chloride + 0.0085871 cardiolipin (tetraoctadecanoyl, n-C18:0) + 0.0085871 cardiolipin (14-methyl-hexadecanoyl, anteiso-C17) + 0.0085871 cardiolipin (15-methyl-hexadecanoyl, iso-C17) + 0.0079397 Coenzyme A + 0.0079397 Co2+ + 0.025039 core oligosaccharide lipid A + 0.026124 CTP + 0.0079397 Cu2+ + 0.056954 L-cysteine + 0.0090279 dATP + 0.017841 dCTP + 0.017841 dGTP + DNA replication + 0.02504 dTDP-L-rhamnose + 0.0090279 dTTP + 0.0079397 Flavin adenine dinucleotide oxidized + 0.0079397 Fe2+ + 0.0079397 Fe3+ + 0.261 L-glutamine + 0.261 L-glutamate + 0.40933 Glycine + 0.0079397 Reduced glutathione + 0.042403 GTP + 41.257 proton + 0.081948 L-histidine + 0.27043 L-isoleucine + 0.0079397 potassium + 0.02504 KDO(2)-lipid IV(A) with laurate + 0.34746 L-leucine + 0.3237 L-lysine + 0.1135 L-methionine + 0.0079397 magnesium + 0.0079397 Mn2+ + 0.0079397 Menaquinone 8 + 0.0079397 Nicotinamide adenine dinucleotide + 0.0079397 Nicotinamide adenine dinucleotide phosphate + 0.0085871 phosphatidylethanolamine (dioctadecanoyl, n-C18:0) + 0.0085871 Phosphatidylethanolamine (14-methyl-hexadecanoyl, anteiso-C17) + 0.0085871 Phosphatidylethanolamine (15-methyl-hexadecanoyl, iso-C17) + 0.0085871 Phosphatidylglycerol (dioctadecanoyl, n-C18:0) + 0.0085871 Phosphatidylglycerol (14-methyl-hexadecanoyl, anteiso-C17) + 0.0085871 Phosphatidylglycerol (15-methyl-hexadecanoyl, iso-C17) + 0.17619 L-phenylalanine + 0.0079397 Protoheme + 0.16103 L-proline + Protein biosynthesis + 0.0079397 Putrescine + 0.0079397 Pyridoxal 5-phosphate + 0.0079397 Ubiquinone-8 + 0.0079397 Riboflavin + RNA transcription + 0.21675 L-serine + 0.0079397 Siroheme + 0.0079397 sulfate + 0.0079397 Spermidine + 0.0079397 5,6,7,8-Tetrahydrofolate + 0.0079397 Thiamine diphosphate + 0.18684 L-threonine + 0.054496 L-tryptophan + 0.11104 L-tyrosine + 0.0018061 Undecaprenyl diphosphate + 0.028225 UTP + 0.30772 L-valine + 0.0079397 Zinc => 0.0072242 Peptidoglycan polymer (n-1 subunits) + 41.257 ADP + 0.0079397 apoprotein + Produced biomass + 0.0079397 Cobinamide + 0.0079397 5,6-Dimethylbenzimidazole + 45.354 Water + 41.2491 hydrogenphosphate + 0.18488 Diphosphate  (cytoplasm)